Pathway: Nucleotide metabolism - Pseudolactococcus carnosus
KEGG pathway lcar01232
Organism: Pseudolactococcus carnosus (Prokaryotes > Bacteria > Bacilli > Pseudolactococcus)
Genes are placed on KEGG's reference pathway by orthology. The organism may not use every step.
Class: Pathway map

Deoxyribonucleotide biosynthesis, ADP/GDP/CDP/UDP => dATP/dGTP/dCTP/dUTP (module M00053, complete in this genome)
Step 1: ADP => dADP. dADP + Thioredoxin disulfide + H2O <=> Thioredoxin + ADP (R02017, EC 1.17.4.1). Catalysed by ribonucleoside-diphosphate reductase alpha chain: BHS00_04935; ribonucleoside-diphosphate reductase beta chain: BHS00_04930.
Step 2: dADP <=> dATP. ATP + dADP <=> ADP + dATP (R01137, EC 2.7.4.6). Catalysed by nucleoside-diphosphate kinase: BHS00_04300.
Step 3: New starting compound: GDP => dGDP. dGDP + Thioredoxin disulfide + H2O <=> GDP + Thioredoxin (R02019, EC 1.17.4.1). Catalysed by ribonucleoside-diphosphate reductase alpha chain: BHS00_04935; ribonucleoside-diphosphate reductase beta chain: BHS00_04930.
Step 4: dGDP <=> dGTP. ATP + dGDP <=> ADP + dGTP (R01857, EC 2.7.4.6). Catalysed by nucleoside-diphosphate kinase: BHS00_04300.
Step 5: New starting compound: CDP => dCDP. dCDP + Thioredoxin disulfide + H2O <=> Thioredoxin + CDP (R02024, EC 1.17.4.1). Catalysed by ribonucleoside-diphosphate reductase alpha chain: BHS00_04935; ribonucleoside-diphosphate reductase beta chain: BHS00_04930.
Step 6: dCDP <=> dCTP. ATP + dCDP <=> ADP + dCTP (R02326, EC 2.7.4.6). Catalysed by nucleoside-diphosphate kinase: BHS00_04300.
Step 7: New starting compound: UDP <=> dUDP. dUDP + Thioredoxin disulfide + H2O <=> Thioredoxin + UDP (R02018, EC 1.17.4.1). Catalysed by ribonucleoside-diphosphate reductase alpha chain: BHS00_04935; ribonucleoside-diphosphate reductase beta chain: BHS00_04930.
Step 8: dUDP <=> dUTP. ATP + dUDP <=> ADP + dUTP (R02331, EC 2.7.4.6). Catalysed by nucleoside-diphosphate kinase: BHS00_04300.

Pyrimidine deoxyribonucleotide biosynthesis, UDP => dTTP (module M00938, complete in this genome)
Step 1: UDP <=> dUDP. Reaction R02018 (BHS00_04935, BHS00_04930), as in step 7 of module M00053.
Step 2: dUDP <=> dUTP. Reaction R02331 (BHS00_04300), as in step 8 of module M00053.
Step 3: dUTP => dUMP. dUTP + H2O <=> dUMP + Diphosphate (R02100, EC 3.6.1.23). Catalysed by dUTP diphosphatase: BHS00_02010.
Step 4: dUMP => dTMP. dUMP + 5,10-Methylenetetrahydrofolate <=> Dihydrofolate + dTMP (R02101, EC 2.1.1.45). Catalysed by thymidylate synthase: BHS00_05625.
Step 5: dTMP => dTDP. ATP + dTMP <=> ADP + dTDP (R02094, EC 2.7.4.9). Catalysed by dTMP kinase: BHS00_02520.
Step 6: dTDP <=> dTTP. ATP + dTDP <=> ADP + dTTP (R02093, EC 2.7.4.6). Catalysed by nucleoside-diphosphate kinase: BHS00_04300.

Guanine ribonucleotide biosynthesis, IMP => GDP,GTP (module M00050, complete in this genome)
Step 1: IMP => Xanthosine 5'-phosphate. IMP + NAD+ + H2O <=> Xanthosine 5'-phosphate + NADH + H+ (R01130, EC 1.1.1.205). Catalysed by IMP dehydrogenase: BHS00_00445.
Step 2: Xanthosine 5'-phosphate => GMP. ATP + Xanthosine 5'-phosphate + Ammonia <=> AMP + Diphosphate + GMP (R01230, EC 6.3.5.2). Catalysed by GMP synthase (glutamine-hydrolysing): BHS00_04540. Alternatively: ATP + Xanthosine 5'-phosphate + L-Glutamine + H2O <=> AMP + Diphosphate + GMP + L-Glutamate (R01231, EC 6.3.5.2). Catalysed by GMP synthase (glutamine-hydrolysing): BHS00_04540.
Step 3: GMP <=> GDP. ATP + GMP <=> ADP + GDP (R00332, EC 2.7.4.8). Catalysed by guanylate kinase: BHS00_02250.
Step 4: GDP <=> GTP. ATP + GDP <=> ADP + GTP (R00330, EC 2.7.4.6). Catalysed by nucleoside-diphosphate kinase: BHS00_04300.

Pyrimidine ribonucleotide biosynthesis, UMP => UDP/UTP,CDP/CTP (module M00052, complete in this genome)
Step 1: UMP <=> UDP. ATP + UMP <=> ADP + UDP (R00158, EC 2.7.4.22). Catalysed by uridylate kinase: BHS00_02105.
Step 2: UDP <=> UTP. ATP + UDP <=> ADP + UTP (R00156, EC 2.7.4.6). Catalysed by nucleoside-diphosphate kinase: BHS00_04300.
Step 3: UTP => CTP. ATP + UTP + Ammonia <=> ADP + Orthophosphate + CTP (R00571, EC 6.3.4.2). Catalysed by CTP synthase: BHS00_07045. Alternatively: ATP + UTP + L-Glutamine + H2O <=> ADP + Orthophosphate + CTP + L-Glutamate (R00573, EC 6.3.4.2). Catalysed by CTP synthase: BHS00_07045.
Step 4: CTP <=> CDP. ATP + CDP <=> ADP + CTP (R00570, EC 2.7.4.6). Catalysed by nucleoside-diphosphate kinase: BHS00_04300.

Adenine ribonucleotide biosynthesis, IMP => ADP,ATP (module M00049, complete in this genome)
Step 1: IMP => N6-(1,2-Dicarboxyethyl)-AMP. GTP + IMP + L-Aspartate <=> GDP + Orthophosphate + N6-(1,2-Dicarboxyethyl)-AMP (R01135, EC 6.3.4.4). Catalysed by adenylosuccinate synthase: BHS00_00760.
Step 2: N6-(1,2-Dicarboxyethyl)-AMP => AMP. N6-(1,2-Dicarboxyethyl)-AMP <=> Fumarate + AMP (R01083, EC 4.3.2.2). Catalysed by adenylosuccinate lyase: BHS00_03695.
Step 3: AMP <=> ADP. ATP + AMP <=> 2 ADP (R00127, EC 2.7.4.3). Catalysed by adenylate kinase: BHS00_09315.
Step 4: ADP <=> ATP. ATP + NDP <=> ADP + Nucleoside triphosphate (R00331, EC 2.7.4.6). Catalysed by nucleoside-diphosphate kinase: BHS00_04300.

Further reactions
* Adenosine => Inosine. Adenosine + H2O <=> Inosine + Ammonia (R01560, EC 3.5.4.4). Catalysed by adenosine deaminase: BHS00_02610.
* Inosine <=> Hypoxanthine. Inosine + Orthophosphate <=> Hypoxanthine + alpha-D-Ribose 1-phosphate (R01863, EC 2.4.2.1). Catalysed by purine-nucleoside phosphorylase: BHS00_04020.
* Guanosine <=> Guanine. Guanosine + Orthophosphate <=> Guanine + alpha-D-Ribose 1-phosphate (R02147, EC 2.4.2.1). Catalysed by purine-nucleoside phosphorylase: BHS00_04020.
* Adenine <=> AMP. AMP + Diphosphate <=> Adenine + 5-Phospho-alpha-D-ribose 1-diphosphate (R00190, EC 2.4.2.7). Catalysed by adenine phosphoribosyltransferase: BHS00_02395.
* Hypoxanthine => IMP. IMP + Diphosphate <=> Hypoxanthine + 5-Phospho-alpha-D-ribose 1-diphosphate (R01132, EC 2.4.2.8). Catalysed by hypoxanthine phosphoribosyltransferase: BHS00_00075.
* GMP => IMP. IMP + Ammonia + NADP+ <=> GMP + NADPH + H+ (R01134, EC 1.7.1.7). Catalysed by GMP reductase: BHS00_05740.
* Deoxyguanosine <=> Guanine. Deoxyguanosine + Orthophosphate <=> Guanine + 2-Deoxy-D-ribose 1-phosphate (R01969, EC 2.4.2.1). Catalysed by purine-nucleoside phosphorylase: BHS00_04020.
* Guanine => GMP. GMP + Diphosphate <=> Guanine + 5-Phospho-alpha-D-ribose 1-diphosphate (R01229, EC 2.4.2.22, 2.4.2.8). Catalysed by hypoxanthine phosphoribosyltransferase: BHS00_00075; xanthine phosphoribosyltransferase: BHS00_02770.
* dGMP <=> dGDP. ATP + dGMP <=> ADP + dGDP (R02090, EC 2.7.4.8). Catalysed by guanylate kinase: BHS00_02250.
* Uracil => UMP. UMP + Diphosphate <=> Uracil + 5-Phospho-alpha-D-ribose 1-diphosphate (R00966, EC 2.4.2.9). Catalysed by uracil phosphoribosyltransferase: BHS00_07585; pyrimidine operon attenuation protein / uracil phosphoribosyltransferase: BHS00_05980.
* Uridine => UMP. ATP + Uridine <=> ADP + UMP (R00964, EC 2.7.1.48). Catalysed by uridine kinase: BHS00_06125.
* Uridine => UMP. GTP + Uridine <=> GDP + UMP (R00968, EC 2.7.1.48). Catalysed by uridine kinase: BHS00_06125.
* Uridine <=> Uracil. Uridine + Orthophosphate <=> Uracil + alpha-D-Ribose 1-phosphate (R01876, EC 2.4.2.2). Catalysed by pyrimidine-nucleoside phosphorylase: deoA (BHS00_03655).
* Cytidine => CMP. ATP + Cytidine <=> ADP + CMP (R00513, EC 2.7.1.48). Catalysed by uridine kinase: BHS00_06125.
* CMP <=> CDP. ATP + CMP <=> ADP + CDP (R00512, EC 2.7.4.25). Catalysed by CMP/dCMP kinase: BHS00_03875.
* Cytidine => CMP. GTP + Cytidine <=> GDP + CMP (R00517, EC 2.7.1.48). Catalysed by uridine kinase: BHS00_06125.
* Cytidine => Uridine. Cytidine + H2O <=> Uridine + Ammonia (R01878, EC 3.5.4.5). Catalysed by cytidine deaminase: BHS00_03665.
* Cytidine <=> Cytosine. Cytidine + Orthophosphate <=> Cytosine + alpha-D-Ribose 1-phosphate (R02296, EC 2.4.2.2). Catalysed by pyrimidine-nucleoside phosphorylase: deoA.
* dUMP => dUDP. ATP + dUMP <=> ADP + dUDP (R02098, EC 2.7.4.9). Catalysed by dTMP kinase: BHS00_02520.
* Deoxyuridine => dUMP. ATP + Deoxyuridine <=> ADP + dUMP (R02099, EC 2.7.1.21). Catalysed by thymidine kinase: BHS00_07185.
* dCMP <=> dCDP. ATP + dCMP <=> ADP + dCDP (R01665, EC 2.7.4.25). Catalysed by CMP/dCMP kinase: BHS00_03875.
* Deoxycytidine => Deoxyuridine. Deoxycytidine + H2O <=> Deoxyuridine + Ammonia (R02485, EC 3.5.4.5). Catalysed by cytidine deaminase: BHS00_03665.
* Thymidine => dTMP. ATP + Thymidine <=> ADP + dTMP (R01567, EC 2.7.1.21). Catalysed by thymidine kinase: BHS00_07185.
* Thymidine <=> Thymine. Thymidine + Orthophosphate <=> Thymine + 2-Deoxy-D-ribose 1-phosphate (R01570, EC 2.4.2.2). Catalysed by pyrimidine-nucleoside phosphorylase: deoA.
* Adenosine <=> Adenine. Adenosine + Orthophosphate <=> Adenine + alpha-D-Ribose 1-phosphate (R01561, EC 2.4.2.1). Catalysed by purine-nucleoside phosphorylase: BHS00_04020.
* Xanthine => Xanthosine 5'-phosphate. Xanthosine 5'-phosphate + Diphosphate <=> Xanthine + 5-Phospho-alpha-D-ribose 1-diphosphate (R02142, EC 2.4.2.22, 2.4.2.8). Catalysed by hypoxanthine phosphoribosyltransferase: BHS00_00075; xanthine phosphoribosyltransferase: BHS00_02770.
* Xanthosine <=> Xanthine. Xanthosine + Orthophosphate <=> Xanthine + alpha-D-Ribose 1-phosphate (R02297, EC 2.4.2.1). Catalysed by purine-nucleoside phosphorylase: BHS00_04020.
* ATP => dATP. ATP + Formate <=> dATP + CO2 + H2O (R11634, EC 1.1.98.6). Catalysed by ribonucleoside-triphosphate reductase (formate): BHS00_09810.
* GTP => dGTP. GTP + Formate <=> dGTP + CO2 + H2O (R11633, EC 1.1.98.6). Catalysed by ribonucleoside-triphosphate reductase (formate): BHS00_09810.
* UTP => dUTP. UTP + Formate <=> dUTP + CO2 + H2O (R11635, EC 1.1.98.6). Catalysed by ribonucleoside-triphosphate reductase (formate): BHS00_09810.
* CTP => dCTP. CTP + Formate <=> dCTP + CO2 + H2O (R11636, EC 1.1.98.6). Catalysed by ribonucleoside-triphosphate reductase (formate): BHS00_09810.
* XTP => Xanthosine 5'-phosphate. XTP + H2O <=> Xanthosine 5'-phosphate + Diphosphate (R02720, EC 3.6.1.66). Catalysed by XTP/dITP diphosphohydrolase: BHS00_05150.
* dIDP <=> dITP. ATP + dIDP <=> ADP + dITP (R03530, EC 2.7.4.6). Catalysed by nucleoside-diphosphate kinase: BHS00_04300.
* dITP => 2'-Deoxyinosine 5'-phosphate. dITP + H2O <=> 2'-Deoxyinosine 5'-phosphate + Diphosphate (R03531, EC 3.6.1.66). Catalysed by XTP/dITP diphosphohydrolase: BHS00_05150.
* Deoxyinosine <=> Hypoxanthine. Deoxyinosine + Orthophosphate <=> Hypoxanthine + 2-Deoxy-D-ribose 1-phosphate (R02748, EC 2.4.2.1). Catalysed by purine-nucleoside phosphorylase: BHS00_04020.
* IDP <=> ITP. ATP + IDP <=> ADP + ITP (R00722, EC 2.7.4.6). Catalysed by nucleoside-diphosphate kinase: BHS00_04300.
* dAMP <=> dADP. ATP + dAMP <=> ADP + dADP (R01547, EC 2.7.4.3). Catalysed by adenylate kinase: BHS00_09315.
* Deoxyadenosine => Deoxyinosine. Deoxyadenosine + H2O <=> Deoxyinosine + Ammonia (R02556, EC 3.5.4.4). Catalysed by adenosine deaminase: BHS00_02610.
* Deoxyadenosine <=> Adenine. Deoxyadenosine + Orthophosphate <=> Adenine + 2-Deoxy-D-ribose 1-phosphate (R02557, EC 2.4.2.1). Catalysed by purine-nucleoside phosphorylase: BHS00_04020.

Modules complete in this genome
* Adenine ribonucleotide biosynthesis, IMP => ADP,ATP (M00049)
* Guanine ribonucleotide biosynthesis, IMP => GDP,GTP (M00050)
* Pyrimidine ribonucleotide biosynthesis, UMP => UDP/UTP,CDP/CTP (M00052)
* Deoxyribonucleotide biosynthesis, ADP/GDP/CDP/UDP => dATP/dGTP/dCTP/dUTP (M00053)
* Pyrimidine deoxyribonucleotide biosynthesis, UDP => dTTP (M00938)
